One subsystem of L_lactis_fbc (behzadk/ParaGEM), a genome-scale metabolic model of an organism or community that the file does not name: 69 reactions and 36 genes.
The model file names no subsystems; reactions are grouped by the subsystem or pathway that their identifiers have in BiGG, VMH, KEGG or MetaCyc, so a group may be only a fragment of its pathway.

reaction | equation | compartment | EC | gene rule | PMID
Adenylate kinase | AMP + ATP ⇌ 2 ADP | cytosol | 2.7.4.3 | AAK06175_1 | -
ATP amine hydrolysis (spontaneous) | ATP + H+ + H2O → ITP + Ammonium | cytosol | 3.5.4.18 | none (spontaneous) | -
Nucleoside-triphosphatase (ITP) | H2O + ITP → H+ + IDP + Phosphate | cytosol | 3.6.1.5 | AAK06024_1 | -
Nucleoside triphosphate pyrophosphorylase (itp) | H2O + ITP → H+ + IMP + Diphosphate | cytosol | 3.6.1.8 | AAK05379_1 | -
Cytosine deaminase | Cytosine + H+ + H2O → Ammonium + Uracil | cytosol | 3.5.4.1 | AAK04819_1 | -
Deoxyuridine phosphorylase | Deoxyuridine + Phosphate ⇌ 2-Deoxy-D-ribose 1-phosphate + Uracil | cytosol | 2.4.2.4 | AAK05029_1 or AAK05540_1 | -
Purine-nucleoside phosphorylase (Deoxyadenosine) | Deoxyadenosine + Phosphate ⇌ 2-Deoxy-D-ribose 1-phosphate + Adenine | cytosol | 2.4.2.1 | AAK05029_1 | -
Purine-nucleoside phosphorylase (Deoxyguanosine) | Deoxyguanosine + Phosphate ⇌ 2-Deoxy-D-ribose 1-phosphate + Guanine | cytosol | 2.4.2.4 | AAK05029_1 | -
Purine-nucleoside phosphorylase (Deoxyinosine) | Deoxyinosine + Phosphate ⇌ 2-Deoxy-D-ribose 1-phosphate + Hypoxanthine | cytosol | 2.4.2.4 | AAK05029_1 | -
Thymidine phosphorylase | Phosphate + Thymidine ⇌ 2-Deoxy-D-ribose 1-phosphate + Thymine | cytosol | 2.4.2.4 | AAK05540_1 | -
Hypoxanthine phosphoribosyltransferase (Hypoxanthine) | Hypoxanthine + 5-Phospho-alpha-D-ribose 1-diphosphate → IMP + Diphosphate | cytosol | 2.4.2.8 | AAK04118_1 or AAK05617_1 | -
Purine-nucleoside phosphorylase (Inosine) | Inosine + Phosphate ⇌ Hypoxanthine + Alpha-D-Ribose 1-phosphate | cytosol | 2.4.2.15 | AAK05029_1 | -
Purine-nucleoside phosphorylase (Adenosine) | Adenosine + Phosphate ⇌ Adenine + Alpha-D-Ribose 1-phosphate | cytosol | 2.4.2.1 | AAK05029_1 | -
Adenine phosphoribosyltransferase | Adenine + 5-Phospho-alpha-D-ribose 1-diphosphate → AMP + Diphosphate | cytosol | 2.4.2.8 | AAK04731_1 | -
Purine-nucleoside phosphorylase (Guanosine) | Guanosine + Phosphate ⇌ Guanine + Alpha-D-Ribose 1-phosphate | cytosol | 2.4.2.15 | AAK05029_1 | -
Guanine phosphoribosyltransferase | Guanine + 5-Phospho-alpha-D-ribose 1-diphosphate → GMP + Diphosphate | cytosol | 2.4.2.8 | AAK04118_1 or AAK04731_1 or AAK05617_1 | -
Guanylate kinase (GMP:ATP) | ATP + GMP ⇌ ADP + GDP | cytosol | 2.7.4.8 | AAK05997_1 | -
5'-nucleotidase (GMP) | GMP + H2O → Guanosine + Phosphate | cytosol | 3.1.3.5 | AAK04401_1 | -
Purine-nucleoside phosphorylase (Xanthosine) | Phosphate + Xanthosine ⇌ Alpha-D-Ribose 1-phosphate + Xanthine | cytosol | 2.4.2.1 | AAK05029_1 | -
Pyrimidine-nucleoside phosphorylase (uracil) | Phosphate + Uridine ⇌ Alpha-D-Ribose 1-phosphate + Uracil | cytosol | 2.4.2.3 | AAK04937_1 or AAK05540_1 | -
Uracil phosphoribosyltransferase | 5-Phospho-alpha-D-ribose 1-diphosphate + Uracil → Diphosphate + UMP | cytosol | 2.4.2.9 | AAK05702_1 or AAK06012_1 | -
5'-nucleotidase (UMP) | H2O + UMP → Phosphate + Uridine | cytosol | 3.1.3.5 | AAK04401_1 or AAK05615_1 | -
Uridine kinase  ATPUridine | ATP + Uridine → ADP + H+ + UMP | cytosol | 2.7.1.48 | AAK05758_1 | -
UMP kinase | ATP + UMP ⇌ ADP + UDP | cytosol | 2.7.4.4 | AAK05801_1 or AAK06108_1 | -
Uridine kinase (GTP:Uridine) | GTP + Uridine → GDP + H+ + UMP | cytosol | 2.7.1.48 | AAK05758_1 | -
Xanthine phosphoribosyltransferase | 5-Phospho-alpha-D-ribose 1-diphosphate + Xanthine → Diphosphate + Xanthosine 5'-phosphate | cytosol | 2.4.2.8 | AAK05244_1 or AAK06357_1 | -
5'-nucleotidase (XMP) | H2O + Xanthosine 5'-phosphate → Phosphate + Xanthosine | cytosol | 3.1.3.5 | AAK04401_1 | -
Cytidylate kinase (CMP) | ATP + CMP ⇌ ADP + CDP | cytosol | 2.7.4.25 | AAK05801_1 | -
Ribonucleoside-diphosphate reductase (CDP) | CDP + Reduced thioredoxin → DCDP + H2O + Oxidized thioredoxin | cytosol | 1.17.4.1 | AAK05072_1 and AAK05073_1 | -
Cytidylate kinase (dCMP) | ATP + DCMP ⇌ ADP + DCDP | cytosol | 2.7.4.25 | AAK05801_1 | -
Deoxyadenylate kinase | ATP + DAMP ⇌ ADP + DADP | cytosol | 2.7.4.3 | AAK05657_1 or AAK06175_1 | -
Deoxyguanylate kinase (dGMP:ATP) | ATP + DGMP ⇌ ADP + DGDP | cytosol | 2.7.4.8 | AAK05997_1 | -
GTP amine hydrolysis (spontaneous) | GTP + H+ + H2O → Ammonium + XTP | cytosol | - | none (spontaneous) | -
Nucleoside triphosphate pyrophosphorylase (xtp) | H2O + XTP → H+ + Diphosphate + Xanthosine 5'-phosphate | cytosol | 3.6.1.66 | AAK05379_1 | -
Nucleoside-diphosphate kinase (ATP:GDP) | ATP + GDP ⇌ ADP + GTP | cytosol | 2.7.4.6 | - | -
Nucleoside-diphosphate kinase (ATP:UDP) | ATP + UDP ⇌ ADP + UTP | cytosol | 2.7.4.6 | - | -
Ribonucleoside triphosphate reductase  UTP | Reduced thioredoxin + UTP → DUTP + H2O + Oxidized thioredoxin | cytosol | 1.17.4.2 | AAK04371_1 | -
DUTP diphosphatase | DUTP + H2O → DUMP + H+ + Diphosphate | cytosol | 3.6.1.23 | AAK04274_1 or AAK05126_1 or AAK05183_1 or AAK05506_1 | -
5'-nucleotidase (dUMP) | DUMP + H2O → Deoxyuridine + Phosphate | cytosol | 3.1.3.89 | AAK04401_1 or AAK05615_1 | -
Deoxyuridine kinase (ATP:Deoxyuridine) | ATP + Deoxyuridine → ADP + DUMP + H+ | cytosol | 2.7.1.21 | AAK04691_1 | -
Thymidylate synthase | DUMP + 5,10-Methylenetetrahydrofolate → 7,8-Dihydrofolate + DTMP | cytosol | 2.1.1.45 | AAK05639_1 | -
DTMP kinase | ATP + DTMP ⇌ ADP + DTDP | cytosol | 2.7.4.9 | AAK04496_1 | -
Nucleoside-diphosphate kinase (ATP:dTDP) | ATP + DTDP ⇌ ADP + DTTP | cytosol | 2.7.4.6 | - | -
Nucleoside triphosphate pyrophosphorylase (dttp) | DTTP + H2O → DTMP + H+ + Diphosphate | cytosol | 3.6.1.19 | AAK05183_1 | -
5'-nucleotidase (dTMP) | DTMP + H2O → Phosphate + Thymidine | cytosol | 3.1.3.89 | AAK04401_1 or AAK05615_1 | -
Thymidine kinase (ATP:thymidine) | ATP + Thymidine → ADP + DTMP + H+ | cytosol | 2.7.1.21 | AAK04691_1 | -
Uridylate kinase (dUMP) | ATP + DUMP ⇌ ADP + DUDP | cytosol | 2.7.4.9 | AAK04496_1 or AAK05801_1 or AAK06108_1 | -
Nicotinate-nucleotide adenylyltransferase | ATP + H+ + Nicotinate D-ribonucleotide ⇌ Deamino-NAD+ + Diphosphate | cytosol | 2.7.7.18 | AAK05197_1 | -
5'-nucleotidase (CMP) | CMP + H2O → Cytidine + Phosphate | cytosol | 3.1.3.91 | AAK04401_1 | -
Cytidine deaminase | Cytidine + H+ + H2O → Ammonium + Uridine | cytosol | 3.5.4.5 | AAK05537_1 | -
ATP:cytidine 5'-phosphotransferase | ATP + Cytidine → ADP + CMP + H+ | cytosol | 2.7.1.48 | AAK05758_1 | -
Cytidine kinase (GTP) | Cytidine + GTP → CMP + GDP + H+ | cytosol | 2.7.1.48 | AAK05758_1 | -
5'-nucleotidase (dAMP) | DAMP + H2O → Deoxyadenosine + Phosphate | cytosol | 3.1.3.89 | AAK04401_1 | -
Deoxyadenosine deaminase | Deoxyadenosine + H+ + H2O → Deoxyinosine + Ammonium | cytosol | 3.5.4.4 | AAK04385_1 | -
5'-nucleotidase (AMP) | AMP + H2O → Adenosine + Phosphate | cytosol | 3.1.3.5 | AAK04401_1 | -
Adenosine deaminase | Adenosine + H+ + H2O → Inosine + Ammonium | cytosol | 3.5.4.4 | AAK04385_1 | -
Adenosine kinase | Adenosine + ATP → ADP + AMP + H+ | cytosol | 2.7.1.74 | AAK04593_1 | -
5'-nucleotidase (dGMP) | DGMP + H2O → Deoxyguanosine + Phosphate | cytosol | 3.1.3.89 | AAK04401_1 | -
Nucleoside-triphosphatase (GTP) | GTP + H2O → GDP + H+ + Phosphate | cytosol | 3.6.5.6 | AAK06024_1 | -
Nucleoside-triphosphatase (CTP) | CTP + H2O → CDP + H+ + Phosphate | cytosol | 3.6.1.5 | AAK06024_1 | -
Nucleoside triphosphate pyrophosphorylase (ctp) | CTP + H2O → CMP + H+ + Diphosphate | cytosol | 3.6.1.8 | AAK06330_1 | -
Pyruvate kinase(3) | GDP + H+ + Phosphoenolpyruvate → GTP + Pyruvate | cytosol | 2.7.1.40 | - | -
Ribonucleoside-diphosphate reductase (GDP) | GDP + Reduced thioredoxin → DGDP + H2O + Oxidized thioredoxin | cytosol | 1.17.4.1 | AAK05072_1 and AAK05073_1 | -
Ribonucleoside triphosphate reductase  ATP | ATP + Reduced thioredoxin → DATP + H2O + Oxidized thioredoxin | cytosol | 1.17.4.2 | AAK04371_1 | -
Ribonucleoside triphosphate reductase  GTP | GTP + Reduced thioredoxin → DGTP + H2O + Oxidized thioredoxin | cytosol | 1.17.4.2 | AAK04371_1 | -
Ribonucleoside triphosphate reductase  CTP | CTP + Reduced thioredoxin → DCTP + H2O + Oxidized thioredoxin | cytosol | 1.17.4.2 | AAK04371_1 | -
Nucleoside triphosphate pyrophosphorylase (dctp) | DCTP + H2O → DCMP + H+ + Diphosphate | cytosol | 3.6.1.65 | AAK05183_1 or AAK06330_1 | -
5'-nucleotidase (dCMP) | DCMP + H2O → Deoxycytidine + Phosphate | cytosol | 3.1.3.89 | AAK04401_1 | -
Deoxycytidine deaminase | Deoxycytidine + H+ + H2O → Deoxyuridine + Ammonium | cytosol | 3.5.4.5 | AAK05537_1 | -

Subsystem: Nucleotide Salvage Pathway